Escherichia coli K12 SEED model (ModelSEED/ProjectNotebooks): Pentose and glucuronate interconversions
Organism: Escherichia coli K-12
17 reactions and 18 genes.
The model file names no subsystems; reactions are grouped by the subsystem or pathway that their identifiers have in BiGG, VMH, KEGG or MetaCyc, so a group may be only a fragment of its pathway.

- L-Arabinose <=> L-Ribulose in the cytosol. L-Arabinose ketol-isomerase (EC 5.3.1.4), encoded by peg.63.
- ATP + L-Ribulose => ADP + L-ribulose-5-phosphate in the cytosol. ATP:L-ribulose 5-phosphotransferase (EC 2.7.1.16), encoded by peg.64.
- L-ribulose-5-phosphate <=> D-Xylulose5-phosphate in the cytosol. L-ribulose-5-phosphate 4-epimerase (EC 5.1.3.4), encoded by (peg.62) or (peg.3517) or (peg.4108).
- UTP + Glucose-1-phosphate <=> PPi + UDP-glucose in the cytosol. UTP:alpha-D-glucose-1-phosphate uridylyltransferase (EC 2.7.7.9), encoded by peg.1223.
- UTP + Glucose-1-phosphate <=> PPi + UDP-glucose in the cytosol. UTP:alpha-D-glucose-1-phosphate uridylyltransferase (EC 2.7.7.9), encoded by peg.1223.
- H2O + 2 NAD + UDP-glucose => 2 NADH + 3 H+ + UDPglucuronate in the cytosol. UDPglucose:NAD+ oxidoreductase (EC 1.1.1.22), encoded by peg.2003.
- H+ + 3-keto-L-gulonate-6-phosphate => CO2 + L-Xylulose 5-phosphate in the cytosol. 3-dehydro-L-gulonate-6-phosphate carboxy-lyase (EC 4.1.1.85), encoded by (peg.3515) or (peg.4106).
- L-Xylulose 5-phosphate => L-ribulose-5-phosphate in the cytosol. L-ribulose-5-phosphate 3-epimerase (EC 5.1.3.22), encoded by peg.4107.
- D-Altronate => H2O + 2-keto-3-deoxygluconate in the cytosol. D-Altronate hydro-lyase (EC 4.2.1.7), encoded by peg.3038.
- NAD + D-Altronate <=> NADH + H+ + D-Tagaturonate in the cytosol. D-Altronate:NAD+ 3-oxidoreductase (EC 1.1.1.58), encoded by peg.1508.
- D-Galacturonate <=> D-Tagaturonate in the cytosol. D-Galacturonate ketol-isomerase (EC 5.3.1.12), encoded by peg.3039.
- Glucuronate <=> D-Fructuronate in the cytosol. D-Glucuronate ketol-isomerase (EC 5.3.1.12), encoded by peg.3039.
- NAD + D-Mannonate <=> NADH + H+ + D-Fructuronate in the cytosol. D-Mannonate:NAD+ 5-oxidoreductase (EC 1.1.1.57), encoded by peg.4233.
- D-Mannonate => H2O + 2-keto-3-deoxygluconate in the cytosol. D-mannonate hydro-lyase (EC 4.2.1.8), encoded by peg.4232.
- Xylose <=> D-Lyxulose in the cytosol. D-Xylose ketol-isomerase (EC 5.3.1.5), encoded by peg.3499.
- ATP + D-Lyxulose => ADP + D-Xylulose5-phosphate in the cytosol. ATP:D-xylulose 5-phosphotransferase (EC 2.7.1.17), encoded by peg.3498.
- NADH + H+ + 2,3-Dioxo-L-gulonate => NAD + 3-Dehydro-L-gulonate in the cytosol. 3-Dehydro-L-gulonate:NAD+ 2-oxidoreductase (EC 1.1.1.130), encoded by peg.3509.

Genes: peg.63, peg.64, peg.62, peg.3517, peg.4108, peg.1223, peg.3515, peg.4106, peg.4107, peg.3038, peg.1508, peg.3039, peg.4232, peg.4233, peg.3499, peg.3498, peg.3509, peg.2003